One subsystem of Model Exported from COBRA Toolbox (emilpaulitz/PCM), a genome-scale metabolic model of an organism or community that the file does not name: 12 reactions and 8 genes.

- Adenosine 5-triphosphate + 4-Cytidine_5-diphospho-2-C-methyl-D-erythritol → Adenosine 5-diphosphate + H+, proton + 2-Phospho-4-cytidine_5-diphospho-2-C-methyl-D-erythritol in the chloroplast. CDP-ME_kinase (EC 2.7.1.148), encoded by ATAre_1_2G25660.
- NADPH + H+, proton + 1-Deoxy-D-xylulose_5-phosphate → NADP+ + 2-C-Methyl-D-erythritol_4-phosphate in the chloroplast. 1-deoxy-D-xylulose-5-phosphate_isomeroreductase (reversible) (EC 1.1.1.267), encoded by ATAre_1_5G60470.
- NADP+ + 2-C-Methyl-D-erythritol_4-phosphate → NADPH + H+, proton + 1-Deoxy-D-xylulose_5-phosphate in the chloroplast. 1-deoxy-D-xylulose-5-phosphate_isomeroreductase (EC 1.1.1.267), encoded by ATAre_1_5G60470.
- Pyruvate + H+, proton + Glyceraldehyde 3-phosphate → 1-Deoxy-D-xylulose_5-phosphate + CO2, carbon dioxide in the chloroplast. 1-deoxy-D-xylulose-5-phosphate_synthase (EC 2.2.1.7), encoded by ATAre_1_3G30600.
- Pyruvate + H+, proton + Glyceraldehyde 3-phosphate → 1-Deoxy-D-xylulose_5-phosphate + CO2, carbon dioxide in the chloroplast. 1-deoxy-D-xylulose-5-phosphate_synthase (EC 2.2.1.7), encoded by ATAre_1_4G22700.
- H+, proton + 2-C-Methyl-D-erythritol_4-phosphate + Cytidine triphosphate → Diphosphate, Pyrophosphate + 4-Cytidine_5-diphospho-2-C-methyl-D-erythritol in the chloroplast. 2-C-methyl-D-erythritol 4-phosphate cytidylyltransferase (EC 2.7.7.60), encoded by ATAre_1_2G11320.
- Diphosphate, Pyrophosphate + 4-Cytidine_5-diphospho-2-C-methyl-D-erythritol → H+, proton + 2-C-Methyl-D-erythritol_4-phosphate + Cytidine triphosphate in the chloroplast. 2-C-methyl-D-erythritol_4-phosphate_cytidylyltransferase (reversible) (EC 2.7.7.60), encoded by ATAre_1_2G11320.
- 2-Phospho-4-cytidine_5-diphospho-2-C-methyl-D-erythritol → 2-C-Methyl-D-erythritol 2 4-cyclodiphosphate + Cytidine 5-monophosphate in the chloroplast. 2-Phospho-4-(cytidine 5'-diphospho)-2-C-methyl-D-erythritol CMP-lyase (cyclizing) (EC 4.6.1.12), encoded by ATAre_1_1G55880.
- [PR0101] Isopentenyl_diphosphate → Dimethylallyl_diphosphate in the chloroplast. isopentenyl-diphosphate Delta3-Delta2-isomerase (EC 5.3.3.2), encoded by ATAre_1_3G11830.
- Dimethylallyl_diphosphate → [PR0101] Isopentenyl_diphosphate in the chloroplast. isopentenyl-diphosphate Delta3-Delta2-isomerase (reversible) (EC 5.3.3.2), encoded by ATAre_1_3G11830.
- [PR0101] Isopentenyl_diphosphate → Dimethylallyl_diphosphate in the chloroplast. isopentenyl-diphosphate Delta3-Delta2-isomerase (EC 5.3.3.2), encoded by ATAre_1_5G24010.
- Dimethylallyl_diphosphate → [PR0101] Isopentenyl_diphosphate in the chloroplast. isopentenyl-diphosphate Delta3-Delta2-isomerase (reversible) (EC 5.3.3.2), encoded by ATAre_1_5G24010.

Genes: ATAre_1_2G25660, ATAre_1_5G60470, ATAre_1_3G30600, ATAre_1_4G22700, ATAre_1_2G11320, ATAre_1_3G11830, ATAre_1_5G24010, ATAre_1_1G55880

Subsystem: MetaCyc:methylerythritol phosphate pathway I